Path2Models BMID000000140228: Inositol phosphate metabolism
Organism: Francisella tularensis subsp. holarctica (strain LVS)
5 reactions and 3 genes.
The model assigns no subsystems; reactions are grouped by the KEGG pathway of their KEGG reaction, so a group may be only a fragment of its pathway. Arrows are two-way because the pipeline did not curate directions.

reaction | equation | compartment | EC | gene rule | PMID
D-glyceraldehyde-3-phosphate aldose-ketose-isomerase | glycerone phosphate <-> D-glyceraldehyde 3-phosphate | intracellular | 5.3.1.1 | FTL_1780 | -
1D-myo-Inositol 3-phosphate phosphohydrolase | H2O + 1D-myo-inositol 3-phosphate(2-) <-> myo-inositol + phosphate | intracellular | 3.1.3.25 | FTL_1132 | -
1D-myo-Inositol 4-phosphate phosphohydrolase | H2O + 1D-myo-inositol 4-phosphate(2-) <-> myo-inositol + phosphate | intracellular | 3.1.3.25 | FTL_1132 | -
1D-myo-Inositol 1-phosphate phosphohydrolase | H2O + 1D-myo-inositol 1-phosphate(2-) <-> myo-inositol + phosphate | intracellular | 3.1.3.25 | FTL_1132 | -
1-Phosphatidyl-D-myo-inositol inositolphosphohydrolase | H2O + a 1-phosphatidyl-1D-myo-inositol <-> 1,2-diacyl-sn-glycerol + 1D-myo-inositol 1-phosphate(2-) | intracellular | 3.1.4.3, 4.6.1.13 | FTL_0158 | -